Path2Models BMID000000141924: Fructose and mannose metabolism
Organism: Salmonella paratyphi C (strain RKS4594)
35 reactions and 72 genes.
The model assigns no subsystems; reactions are grouped by the KEGG pathway of their KEGG reaction, so a group may be only a fragment of its pathway. Arrows are two-way because the pipeline did not curate directions.

reaction | equation | compartment | EC | gene rule | PMID
MNXR2184_i: D-fructose-1,6-bisphosphate D-glyceraldehyde-3-phosphate-lyase (glycerone-phosphate-forming) | D-fructofuranose 1,6-bisphosphate(4-) <-> D-glyceraldehyde 3-phosphate + glycerone phosphate | intracellular | 4.1.2.13 | SPC_1562 or SPC_3131 or MetaCyc_GH9O_692_MONOMER or MetaCyc_GH9O_880_MONOMER or MetaCyc_GH9O_3619_MONOMER or MetaCyc_GH9O_3816_MONOMER or MetaCyc_GH9O_4688_MONOMER or MetaCyc_GH9O_4971_MONOMER or MetaCyc_GH9O_5042_MONOMER | -
MNXR5115_i: D-glyceraldehyde-3-phosphate aldose-ketose-isomerase | glycerone phosphate <-> D-glyceraldehyde 3-phosphate | intracellular | 5.3.1.1 | SPC_4187 or MetaCyc_GH9O_5045_MONOMER | -
MNXR2185_i: D-Fructose 1-phosphate D-glyceraldehyde-3-phosphate-lyase | D-glyceraldehyde + glycerone phosphate <-> D-fructofuranose 1-phosphate(2-) | intracellular | 4.1.2.13 | SPC_1562 or SPC_3131 or MetaCyc_GH9O_692_MONOMER or MetaCyc_GH9O_880_MONOMER or MetaCyc_GH9O_3619_MONOMER or MetaCyc_GH9O_3816_MONOMER or MetaCyc_GH9O_4971_MONOMER or MetaCyc_GH9O_5042_MONOMER | -
MNXR59461_i: Protein-N(pai)-phosphohistidine:sugar N(pai)-phosphotransferase | 2 H(+) + Protein histidine + D-fructofuranose 1-phosphate(2-) <-> beta-D-fructofuranose + Protein N(pi)-phospho-L-histidine | intracellular | 2.7.1.69 | SPC_1495 or SPC_1497 | -
MNXR35750_i: Protein-N(pai)-phosphohistidine:sugar N(pai)-phosphotransferase | 2 H(+) + Protein histidine + D-sorbitol-6-phosphate <-> D-mannitol + Protein N(pi)-phospho-L-histidine | intracellular | 2.7.1.69 | SPC_3765 | -
MNXR15097_i: Protein-N(pai)-phosphohistidine:sugar N(pai)-phosphotransferase | 2 H(+) + D-mannopyranose 6-phosphate(2-) + Protein histidine <-> D-mannopyranose + Protein N(pi)-phospho-L-histidine | intracellular | 2.7.1.69 | SPC_1897 or SPC_1898 or SPC_1899 or SPC_3848 or SPC_3849 or SPC_3850 or SPC_3851 or SPC_4673 or SPC_4674 or SPC_4675 or SPC_4676 | -
MNXR16296_i: Protein-N(pai)-phosphohistidine:sugar N(pai)-phosphotransferase | 2 H(+) + D-glucitol 6-phosphate + Protein histidine <-> D-glucitol + Protein N(pi)-phospho-L-histidine | intracellular | 2.7.1.69 | SPC_2873 or SPC_2874 or SPC_2875 | -
MNXR2949_i: ATP:D-mannose 6-phosphotransferase | H(+) + D-mannopyranose 6-phosphate(2-) + ADP <-> D-mannopyranose + ATP | intracellular | 2.7.1.1, 2.7.1.7 | SPC_1897 or SPC_1898 or SPC_1899 or SPC_3848 or SPC_3849 or SPC_3850 or SPC_3851 or SPC_4673 or SPC_4674 or SPC_4675 or SPC_4676 | -
MNXR59201_i: alpha-D-Glucose aldose-ketose-isomerase | alpha-D-glucose <-> beta-D-fructofuranose | intracellular | 5.3.1.5 | SPC_3669 or SPC_3740 | -
MNXR35952_i: ATP:D-fructose 6-phosphotransferase | H(+) + ADP + beta-D-fructofuranose 6-phosphate(2-) <-> beta-D-fructofuranose + ATP | intracellular | 2.7.1.1, 2.7.1.4 | SPC_0403 or SPC_4173 | -
MNXR20480_i: ATP:D-fructose 1-phosphotransferase | H(+) + ADP + D-fructofuranose 1-phosphate(2-) <-> beta-D-fructofuranose + ATP | intracellular | 2.7.1.3 | SPC_1495 or SPC_1497 | -
MNXR2301_i: ATP:D-fructose-1-phosphate 6-phosphotransferase | H(+) + D-fructofuranose 1,6-bisphosphate(4-) + ADP <-> ATP + D-fructofuranose 1-phosphate(2-) | intracellular | 2.7.1.56 | SPC_1496 or MetaCyc_GH9O_801_MONOMER | -
MNXR4634_i: L-Rhamnulose-1-phosphate lactaldehyde-lyase | (S)-lactaldehyde + glycerone phosphate <-> L-rhamnulose 1-phosphate(2-) | intracellular | 4.1.2.19 | SPC_4149 or MetaCyc_GH9O_5001_MONOMER | -
MNXR4631_i: ATP:L-rhamnulose 1-phosphotransferase | H(+) + L-rhamnulose 1-phosphate(2-) + ADP <-> L-rhamnulose + ATP | intracellular | 2.7.1.5 | SPC_4151 or MetaCyc_GH9O_5003_MONOMER | -
MNXR4630_i: L-Rhamnose ketol-isomerase | L-rhamnulose <-> L-rhamnopyranose | intracellular | 5.3.1.14 | SPC_4150 or MetaCyc_GH9O_5002_MONOMER | -
MNXR15054_i: R02438 | L-rhamnofuranose <-> L-rhamnopyranose | intracellular | - | - | -
MNXR2194_i: L-Fuculose-1-phosphate lactaldehyde-lyase | (S)-lactaldehyde + glycerone phosphate <-> L-fuculose 1-phosphate(2-) | intracellular | 4.1.2.17 | SPC_3031 or MetaCyc_GH9O_3691_MONOMER | -
MNXR2193_i: ATP:L-fuculose 1-phosphotransferase | H(+) + L-fuculose 1-phosphate(2-) + ADP <-> L-fuculose + ATP | intracellular | 2.7.1.51 | SPC_3036 or MetaCyc_GH9O_3697_MONOMER | -
MNXR2192_i: L-fucose aldose-ketose-isomerase | L-fuculose <-> L-fucose | intracellular | 5.3.1.25, 5.3.1.3 | SPC_3035 or MetaCyc_GH9O_3695_MONOMER | -
MNXR39694_i: ATP:D-fructose-6-phosphate 1-phosphotransferase | H(+) + D-fructofuranose 1,6-bisphosphate(4-) + ADP <-> ATP + beta-D-fructofuranose 6-phosphate(2-) | intracellular | 2.7.1.11 | SPC_2404 or SPC_4169 or SPC_4191 or SPC_4566 or MetaCyc_GH9O_2011_MONOMER or MetaCyc_GH9O_5024_MONOMER | -
MNXR39683_i: D-Fructose-1,6-bisphosphate 1-phosphohydrolase | H2O + D-fructofuranose 1,6-bisphosphate(4-) <-> beta-D-fructofuranose 6-phosphate(2-) + phosphate | intracellular | 3.1.3.11 | SPC_4191 or SPC_4566 or SPC_2404 or SPC_4169 or MetaCyc_GH9O_5050_MONOMER or MetaCyc_GH9O_5545_MONOMER | -
MNXR35749_i: D-Mannitol-1-phosphate:NAD+ 5-oxidoreductase | H(+) + NADH(2-) + beta-D-fructofuranose 6-phosphate(2-) <-> NAD(+) + D-sorbitol-6-phosphate | intracellular | 1.1.1.140, 1.1.1.17 | SPC_3767 or MetaCyc_GH9O_3516_MONOMER | -
MNXR36195_i: D-sorbitol-6-phosphate:NAD 2-oxidoreductase | H(+) + NADH(2-) + beta-D-fructofuranose 6-phosphate(2-) <-> D-glucitol 6-phosphate + NAD(+) | intracellular | 1.1.1.140 | SPC_2876 | -
MNXR59462_i: R03234 | H(+) + NADPH + L-sorbose 1-phosphate <-> D-glucitol 6-phosphate + NADP(+) | intracellular | 1.1.1.- | SPC_2186 | -
MNXR2597_i: GDP-L-fucose:NADP+ 4-oxidoreductase (3,5-epimerizing) | H(+) + GDP-4-dehydro-6-deoxy-alpha-D-mannose(2-) + NADPH <-> GDP-beta-L-fucose(2-) + NADP(+) | intracellular | 1.1.1.271 | SPC_1613 | -
MNXR35641_i: D-mannose-6-phosphate aldose-ketose-isomerase | beta-D-fructofuranose 6-phosphate(2-) <-> D-mannopyranose 6-phosphate(2-) | intracellular | 5.3.1.8 | SPC_2264 or MetaCyc_GH9O_1849_MONOMER | -
MNXR4351_i: D-mannose 6-phosphate 1,6-phosphomutase | alpha-D-mannose 1-phosphate(2-) <-> D-mannopyranose 6-phosphate(2-) | intracellular | 5.4.2.8 | SPC_1617 or SPC_1629 or MetaCyc_GH9O_924_MONOMER | -
MNXR39690_i: diphosphate:D-fructose-6-phosphate 1-phosphotransferase | H(+) + D-fructofuranose 1,6-bisphosphate(4-) + phosphate <-> diphosphate(3-) + beta-D-fructofuranose 6-phosphate(2-) | intracellular | 2.7.1.90 | SPC_2404 or SPC_4169 or SPC_4191 or SPC_4566 or MetaCyc_GH9O_2011_MONOMER or MetaCyc_GH9O_5024_MONOMER | -
MNXR3412_i: GTP:alpha-D-mannose-1-phosphate guanylyltransferase | H(+) + GTP + alpha-D-mannose 1-phosphate(2-) <-> diphosphate(3-) + GDP-alpha-D-mannose | intracellular | 2.7.7.13 | SPC_1616 or SPC_1628 or MetaCyc_GH9O_923_MONOMER | -
MNXR2783_i: GDP-mannose 4,6-hydro-lyase (GDP-4-dehydro-6-deoxy-D-mannose-forming) | H2O + GDP-4-dehydro-6-deoxy-alpha-D-mannose(2-) <-> GDP-alpha-D-mannose | intracellular | 4.2.1.47 | SPC_1612 | -
MNXR55693_i: GDP:D-mannose-1-phosphate guanylyltransferase | H(+) + GDP-alpha-D-mannose + phosphate <-> H(+) + GDP(2-) + alpha-D-mannose 1-phosphate(2-) | intracellular | 2.7.7.22 | SPC_1616 or SPC_1628 | -
MNXR56700_i: GDP-mannose:3-phosphoglycerate 3-a-D-mannosyltransferase | H(+) + 2-(alpha-D-mannosyl)-3-phosphonatoglycerate(3-) + GDP(2-) <-> H(+) + 3-phospho-D-glycerate + GDP-alpha-D-mannose | intracellular | 2.4.1.217 | - | -
MNXR15006_i: R02261 | pyruvate + (S)-lactaldehyde <-> 2-dehydro-3-deoxy-L-rhamnonate | intracellular | 4.1.2.- | SPC_1422 | -
MNXR8551_i: L-Rhamnonate hydro-lyase | H2O + 2-dehydro-3-deoxy-L-rhamnonate <-> L-rhamnonate | intracellular | 4.2.1.90 | SPC_1420 | -
MNXR7333_i: alpha-D-mannosyl-3-phosphoglycerate phosphohydrolase | 2-(alpha-D-mannosyl)-D-glycerate + phosphate <-> 2-(alpha-D-mannosyl)-3-phosphonatoglycerate(3-) + H2O | intracellular | 3.1.3.70 | SPC_1729 or MetaCyc_GH9O_1160_MONOMER | -

Genes: SPC_1562, SPC_3131, MetaCyc_GH9O_692_MONOMER, MetaCyc_GH9O_880_MONOMER, MetaCyc_GH9O_3619_MONOMER, MetaCyc_GH9O_3816_MONOMER, MetaCyc_GH9O_4688_MONOMER, MetaCyc_GH9O_4971_MONOMER, MetaCyc_GH9O_5042_MONOMER, SPC_4187, MetaCyc_GH9O_5045_MONOMER, SPC_2404, SPC_4169, SPC_4191, SPC_4566, MetaCyc_GH9O_2011_MONOMER, MetaCyc_GH9O_5024_MONOMER, MetaCyc_GH9O_5050_MONOMER, MetaCyc_GH9O_5545_MONOMER, SPC_1495, SPC_1497, SPC_3669, SPC_3740, SPC_3765, SPC_1897, SPC_1898, SPC_1899, SPC_3848, SPC_3849, SPC_3850, SPC_3851, SPC_4673, SPC_4674, SPC_4675, SPC_4676, SPC_0403, SPC_4173, SPC_3767, MetaCyc_GH9O_3516_MONOMER, SPC_2264, MetaCyc_GH9O_1849_MONOMER, SPC_1617, SPC_1629, MetaCyc_GH9O_924_MONOMER, SPC_1613, SPC_1612, SPC_1616, SPC_1628, MetaCyc_GH9O_923_MONOMER, SPC_2876, SPC_2873, SPC_2874, SPC_2875, SPC_1496, MetaCyc_GH9O_801_MONOMER, SPC_4150, MetaCyc_GH9O_5002_MONOMER, SPC_4151, MetaCyc_GH9O_5003_MONOMER, SPC_4149, MetaCyc_GH9O_5001_MONOMER, SPC_1420, SPC_1422, SPC_3036, MetaCyc_GH9O_3697_MONOMER, SPC_3031, MetaCyc_GH9O_3691_MONOMER, SPC_2186, SPC_3035, MetaCyc_GH9O_3695_MONOMER, SPC_1729, MetaCyc_GH9O_1160_MONOMER